One subsystem of KBase model GCF_000300295.3, a genome-scale metabolic model of Piscirickettsia salmonis LF-89 = ATCC VR-1361: 9 reactions and 6 genes.
The model file names no subsystems; reactions are grouped by the subsystem or pathway that their identifiers have in BiGG, VMH, KEGG or MetaCyc, so a group may be only a fragment of its pathway.

1. D-ribulose 5-phosphate formate-lyase (L-3,4-dihydroxybutan-2-one 4-phosphate-forming), EC 4.1.99.12
   D-Ribulose5-phosphate -> Formate + H+ + 3-4-dihydroxy-2-butanone4-phosphate  (cytosol)
   Genes: PSLF89_RS10925

2. 5-amino-6-(D-ribitylamino)uracil butanedionetransferase, EC 2.5.1.78
   4--1-D-Ribitylamino-5-aminouracil + 3-4-dihydroxy-2-butanone4-phosphate <-> 2 H2O + Phosphate + H+ + 6-7-Dimethyl-8--1-D-ribityllumazine  (cytosol)
   Genes: PSLF89_RS10920

3. 6,7-Dimethyl-8-(1-D-ribityl)lumazine:6,7-dimethyl-8-(1-D-ribityl)lumazine 2,3-butanediyltransferase, EC 2.5.1.9
   H+ + 2 6-7-Dimethyl-8--1-D-ribityllumazine -> Riboflavin + 4--1-D-Ribitylamino-5-aminouracil  (cytosol)
   Genes: PSLF89_RS10930 and PSLF89_RS02830

4. ATP:riboflavin 5'-phosphotransferase, EC 2.7.1.26
   ATP + Riboflavin <-> ADP + FMN + H+  (cytosol)
   Genes: PSLF89_RS02450

5. ATP:FMN adenylyltransferase, EC 2.7.7.2
   ATP + FMN -> PPi + FAD  (cytosol)
   Genes: PSLF89_RS02450

6. GTP 7,8-8,9-dihydrolase (diphosphate-forming), EC 3.5.4.25
   3 H2O + GTP -> PPi + Formate + 3 H+ + 2,5-Diamino-6-(5'-phosphoribosylamino)-4-pyrimidineone  (cytosol)
   Genes: PSLF89_RS10925

7. 2,5-Diamino-6-hydroxy-4-(5-phosphoribosylamino)-pyrimidine 2-aminohydrolase, EC 3.5.4.26
   H2O + H+ + 2,5-Diamino-6-(5'-phosphoribosylamino)-4-pyrimidineone -> NH3 + 5-Amino-6--5-phosphoribosylaminouracil  (cytosol)
   Genes: PSLF89_RS10935

8. 5-amino-6-(5-phosphoribitylamino)uracil:NADP+ 1'-oxidoreductase, EC 1.1.1.193
   NADP + 5-Amino-6--5-phosphoribitylaminouracil <-> NADPH + H+ + 5-Amino-6--5-phosphoribosylaminouracil  (cytosol)
   Genes: PSLF89_RS10935

9. pyrimidine phosphatase, EC 3.1.3.-, 3.1.3.104
   H2O + 5-Amino-6--5-phosphoribitylaminouracil -> Phosphate + 4--1-D-Ribitylamino-5-aminouracil  (cytosol)

Subsystem: Riboflavin metabolism